# Metabolic pathways - Campylobacter jejuni RM1221 (part 2 of 5)
KEGG pathway cjr01100
Organism: Campylobacter jejuni RM1221 (Prokaryotes > Bacteria > Campylobacterota > Campylobacter)
Projected from a reference pathway through KEGG orthologs, so not all of it need apply to this organism.

UDP-MurNAc biosynthesis, Fru-6P => UDP-MurNAc (module M00995, complete in this genome):
3. alpha-D-Glucosamine 1-phosphate <=> N-Acetyl-alpha-D-glucosamine 1-phosphate. Acetyl-CoA + alpha-D-Glucosamine 1-phosphate <=> CoA + N-Acetyl-alpha-D-glucosamine 1-phosphate (R05332, EC 2.3.1.157). Catalysed by bifunctional UDP-N-acetylglucosamine pyrophosphorylase / glucosamine-1-phosphate N-acetyltransferase: glmU (CJE0908).
4. N-Acetyl-alpha-D-glucosamine 1-phosphate <=> UDP-N-acetyl-alpha-D-glucosamine. UTP + N-Acetyl-alpha-D-glucosamine 1-phosphate <=> Diphosphate + UDP-N-acetyl-alpha-D-glucosamine (R00416, EC 2.7.7.23). Catalysed by bifunctional UDP-N-acetylglucosamine pyrophosphorylase / glucosamine-1-phosphate N-acetyltransferase: glmU.
5. UDP-N-acetyl-alpha-D-glucosamine <=> UDP-N-acetyl-3-(1-carboxyvinyl)-D-glucosamine. Phosphoenolpyruvate + UDP-N-acetyl-alpha-D-glucosamine <=> UDP-N-acetyl-3-(1-carboxyvinyl)-D-glucosamine + Orthophosphate (R00660, EC 2.5.1.7). Catalysed by UDP-N-acetylglucosamine 1-carboxyvinyltransferase: murA (CJE0945).
6. UDP-N-acetyl-3-(1-carboxyvinyl)-D-glucosamine <=> UDP-N-acetylmuramate. UDP-N-acetylmuramate + NAD+ <=> UDP-N-acetyl-3-(1-carboxyvinyl)-D-glucosamine + NADH + H+ (R03191, EC 1.3.1.98). Catalysed by UDP-N-acetylmuramate dehydrogenase: murB (CJE1848). Alternatively: UDP-N-acetylmuramate + NADP+ <=> UDP-N-acetyl-3-(1-carboxyvinyl)-D-glucosamine + NADPH + H+ (R03192, EC 1.3.1.98). Catalysed by UDP-N-acetylmuramate dehydrogenase: murB.

Tryptophan biosynthesis, chorismate => tryptophan (module M00023, complete in this genome):
1. Chorismate <=> Anthranilate. Chorismate + Ammonia <=> Anthranilate + Pyruvate + H2O (R00985, EC 4.1.3.27). Catalysed by anthranilate synthase component I: trpE (CJE0394); anthranilate synthase/phosphoribosyltransferase: trpD (CJE0395). Alternatively: Chorismate + L-Glutamine <=> Anthranilate + Pyruvate + L-Glutamate (R00986, EC 4.1.3.27). Catalysed by anthranilate synthase component I: trpE; anthranilate synthase/phosphoribosyltransferase: trpD.
2. Anthranilate <=> N-(5-Phospho-D-ribosyl)anthranilate. N-(5-Phospho-D-ribosyl)anthranilate + Diphosphate <=> Anthranilate + 5-Phospho-alpha-D-ribose 1-diphosphate (R01073, EC 2.4.2.18). Catalysed by anthranilate synthase/phosphoribosyltransferase: trpD.
3. N-(5-Phospho-D-ribosyl)anthranilate <=> 1-(2-Carboxyphenylamino)-1-deoxy-D-ribulose 5-phosphate (R03509, EC 5.3.1.24). Catalysed by phosphoribosylanthranilate isomerase: trpF (CJE0396).
4. 1-(2-Carboxyphenylamino)-1-deoxy-D-ribulose 5-phosphate <=> Indoleglycerol phosphate. 1-(2-Carboxyphenylamino)-1-deoxy-D-ribulose 5-phosphate <=> Indoleglycerol phosphate + CO2 + H2O (R03508, EC 4.1.1.48). Catalysed by indole-3-glycerol phosphate synthase: trpC (CJE0606).
5. Indoleglycerol phosphate <=> L-Tryptophan. L-Serine + Indoleglycerol phosphate <=> L-Tryptophan + D-Glyceraldehyde 3-phosphate + H2O (R02722, EC 4.2.1.20). Catalysed by tryptophan synthase alpha chain: trpA (CJE0398); tryptophan synthase beta chain: trpB (CJE0397).

Threonine biosynthesis, aspartate => homoserine => threonine (module M00018, complete in this genome):
1. L-Aspartate <=> 4-Phospho-L-aspartate. Reaction R00480 (CJE0685), as in step 1 of module M00016.
2. 4-Phospho-L-aspartate <=> L-Aspartate 4-semialdehyde. Reaction R02291 (asd), as in step 2 of module M00016.
3. L-Aspartate 4-semialdehyde <=> L-Homoserine. L-Homoserine + NAD+ <=> L-Aspartate 4-semialdehyde + NADH + H+ (R01773, EC 1.1.1.3). Catalysed by homoserine dehydrogenase: hom (CJE0145). Alternatively: L-Homoserine + NADP+ <=> L-Aspartate 4-semialdehyde + NADPH + H+ (R01775, EC 1.1.1.3). Catalysed by homoserine dehydrogenase: hom.
4. L-Homoserine <=> O-Phospho-L-homoserine. ATP + L-Homoserine <=> ADP + O-Phospho-L-homoserine (R01771, EC 2.7.1.39). Catalysed by homoserine kinase: thrB (CJE0129).
5. O-Phospho-L-homoserine <=> L-Threonine. O-Phospho-L-homoserine + H2O <=> L-Threonine + Orthophosphate (R01466, EC 4.2.3.1). Catalysed by threonine synthase: thrC (CJE0903).

CMP-Pse5Ac7Ac biosynthesis, UDP-GlcNAc => CMP-Pse5Ac7Ac (module M01007, complete in this genome):
1. UDP-N-acetyl-alpha-D-glucosamine <=> UDP-2-acetamido-2,6-dideoxy-beta-L-arabino-hexos-4-ulose. UDP-N-acetyl-alpha-D-glucosamine <=> UDP-2-acetamido-2,6-dideoxy-beta-L-arabino-hexos-4-ulose + H2O (R09697, EC 4.2.1.115). Catalysed by UDP-N-acetylglucosamine 4,6-dehydratase: flmA (CJE1485).
2. UDP-2-acetamido-2,6-dideoxy-beta-L-arabino-hexos-4-ulose <=> UDP-4-amino-4,6-dideoxy-N-acetyl-beta-L-altrosamine. UDP-4-amino-4,6-dideoxy-N-acetyl-beta-L-altrosamine + 2-Oxoglutarate <=> UDP-2-acetamido-2,6-dideoxy-beta-L-arabino-hexos-4-ulose + L-Glutamate (R09825, EC 2.6.1.92). Catalysed by UDP-4-amino-4,6-dideoxy-L-N-acetyl-beta-L-altrosamine transaminase: CJE1486.
3. UDP-4-amino-4,6-dideoxy-N-acetyl-beta-L-altrosamine <=> UDP-2,4-bis(acetamido)-2,4,6-trideoxy-beta-L-altropyranose. UDP-4-amino-4,6-dideoxy-N-acetyl-beta-L-altrosamine + Acetyl-CoA <=> UDP-2,4-bis(acetamido)-2,4,6-trideoxy-beta-L-altropyranose + CoA (R09842, EC 2.3.1.202). Catalysed by UDP-4-amino-4,6-dideoxy-N-acetyl-beta-L-altrosamine N-acetyltransferase: CJE1508.
4. UDP-2,4-bis(acetamido)-2,4,6-trideoxy-beta-L-altropyranose <=> 2,4-Bis(acetamido)-2,4,6-trideoxy-beta-L-altropyranose. UDP-2,4-bis(acetamido)-2,4,6-trideoxy-beta-L-altropyranose + H2O <=> 2,4-Bis(acetamido)-2,4,6-trideoxy-beta-L-altropyranose + UDP (R09834, EC 3.6.1.57). Catalysed by UDP-2,4-diacetamido-2,4,6-trideoxy-beta-L-altropyranose hydrolase: CJE1507.
5. 2,4-Bis(acetamido)-2,4,6-trideoxy-beta-L-altropyranose <=> Pseudaminic acid. 2,4-Bis(acetamido)-2,4,6-trideoxy-beta-L-altropyranose + Phosphoenolpyruvate + H2O <=> Pseudaminic acid + Orthophosphate (R09841, EC 2.5.1.97). Catalysed by pseudaminic acid synthase: neuB (CJE1512).
6. Pseudaminic acid <=> CMP-pseudaminic acid. Pseudaminic acid + CTP <=> CMP-pseudaminic acid + Diphosphate (R09843, EC 2.7.7.81). Catalysed by pseudaminic acid cytidylyltransferase: neuA (CJE1506).

Guanine ribonucleotide biosynthesis, IMP => GDP,GTP (module M00050, complete in this genome):
1. IMP <=> Xanthosine 5'-phosphate. IMP + NAD+ + H2O <=> Xanthosine 5'-phosphate + NADH + H+ (R01130, EC 1.1.1.205). Catalysed by IMP dehydrogenase: guaB (CJE1201).
2. Xanthosine 5'-phosphate <=> GMP. ATP + Xanthosine 5'-phosphate + Ammonia <=> AMP + Diphosphate + GMP (R01230, EC 6.3.5.2). Catalysed by GMP synthase (glutamine-hydrolysing): guaA (CJE1385). Alternatively: ATP + Xanthosine 5'-phosphate + L-Glutamine + H2O <=> AMP + Diphosphate + GMP + L-Glutamate (R01231, EC 6.3.5.2). Catalysed by GMP synthase (glutamine-hydrolysing): guaA.
3. GMP <=> GDP. ATP + GMP <=> ADP + GDP (R00332, EC 2.7.4.8). Catalysed by guanylate kinase: CJE1311.
4. GDP <=> GTP. ATP + GDP <=> ADP + GTP (R00330, EC 2.7.4.6). Catalysed by nucleoside-diphosphate kinase: ndk.

Pyrimidine ribonucleotide biosynthesis, UMP => UDP/UTP,CDP/CTP (module M00052, complete in this genome):
1. UMP <=> UDP. ATP + UMP <=> ADP + UDP (R00158, EC 2.7.4.22). Catalysed by uridylate kinase: pyrH (CJE1410).
2. UDP <=> UTP. ATP + UDP <=> ADP + UTP (R00156, EC 2.7.4.6). Catalysed by nucleoside-diphosphate kinase: ndk.
3. UTP <=> CTP. ATP + UTP + Ammonia <=> ADP + Orthophosphate + CTP (R00571, EC 6.3.4.2). Catalysed by CTP synthase: pyrG (CJE0027). Alternatively: ATP + UTP + L-Glutamine + H2O <=> ADP + Orthophosphate + CTP + L-Glutamate (R00573, EC 6.3.4.2). Catalysed by CTP synthase: pyrG.
4. CTP <=> CDP. ATP + CDP <=> ADP + CTP (R00570, EC 2.7.4.6). Catalysed by nucleoside-diphosphate kinase: ndk.

ADP-LDmanHep biosynthesis, sedoheptulose-7P => ADP-LDmanHep (module M00064, complete in this genome):
1. Sedoheptulose 7-phosphate <=> D-glycero-beta-D-manno-Heptose 7-phosphate (R05645, EC 5.3.1.28). Catalysed by D-sedoheptulose 7-phosphate isomerase: gmhA-1 (CJE1285), gmhA-2 (CJE1609).
2. D-glycero-beta-D-manno-Heptose 7-phosphate <=> D-glycero-beta-D-manno-Heptose 1,7-bisphosphate. ATP + D-glycero-beta-D-manno-Heptose 7-phosphate <=> ADP + D-glycero-beta-D-manno-Heptose 1,7-bisphosphate (R05646, EC 2.7.1.167). Catalysed by D-beta-D-heptose 7-phosphate kinase / D-beta-D-heptose 1-phosphate adenosyltransferase: hldE (CJE1286).
3. D-glycero-beta-D-manno-Heptose 1,7-bisphosphate <=> D-glycero-beta-D-manno-Heptose 1-phosphate. D-glycero-beta-D-manno-Heptose 1,7-bisphosphate + H2O <=> D-glycero-beta-D-manno-Heptose 1-phosphate + Orthophosphate (R05647, EC 3.1.3.82). Catalysed by D-glycero-D-manno-heptose 1,7-bisphosphate phosphatase: CJE1288.
4. D-glycero-beta-D-manno-Heptose 1-phosphate <=> ADP-D-glycero-beta-D-manno-heptose. ATP + D-glycero-beta-D-manno-Heptose 1-phosphate <=> Diphosphate + ADP-D-glycero-beta-D-manno-heptose (R05644, EC 2.7.7.70). Catalysed by D-beta-D-heptose 7-phosphate kinase / D-beta-D-heptose 1-phosphate adenosyltransferase: hldE.
5. ADP-D-glycero-beta-D-manno-heptose <=> ADP-L-glycero-beta-D-manno-heptose (R05176, EC 5.1.3.20). Catalysed by ADP-L-glycero-D-manno-heptose 6-epimerase: waaD (CJE1287).

Pentose phosphate pathway, non-oxidative phase, fructose-6P => ribose-5P (module M00007, complete in this genome):
1. D-Fructose 6-phosphate + D-Glyceraldehyde 3-phosphate <=> D-Erythrose 4-phosphate + D-Xylulose 5-phosphate (R01067, EC 2.2.1.1). Catalysed by transketolase: tkt (CJE1817).
2. D-Erythrose 4-phosphate + D-Fructose 6-phosphate <=> Sedoheptulose 7-phosphate + D-Glyceraldehyde 3-phosphate. Sedoheptulose 7-phosphate + D-Glyceraldehyde 3-phosphate <=> D-Erythrose 4-phosphate + D-Fructose 6-phosphate (R08575, EC 2.2.1.2). Catalysed by transaldolase: tal (CJE0329).
3. Sedoheptulose 7-phosphate + D-Glyceraldehyde 3-phosphate <=> D-Ribose 5-phosphate + D-Xylulose 5-phosphate (R01641, EC 2.2.1.1). Catalysed by transketolase: tkt.
4. D-Xylulose 5-phosphate <=> D-Ribulose 5-phosphate. D-Ribulose 5-phosphate <=> D-Xylulose 5-phosphate (R01529, EC 5.1.3.1). Catalysed by ribulose-phosphate 3-epimerase: rpe (CJE0501).
5. D-Ribulose 5-phosphate <=> D-Ribose 5-phosphate. D-Ribose 5-phosphate <=> D-Ribulose 5-phosphate (R01056, EC 5.3.1.6). Catalysed by ribose 5-phosphate isomerase B: rpiB (CJE1003).

Coenzyme A biosynthesis, pantothenate => CoA (module M00120, complete in this genome):
1. Pantothenate <=> D-4'-Phosphopantothenate. ATP + Pantothenate <=> ADP + D-4'-Phosphopantothenate (R03018, EC 2.7.1.33). Catalysed by type III pantothenate kinase: CJE0443.
2. D-4'-Phosphopantothenate <=> (R)-4'-Phosphopantothenoyl-L-cysteine. CTP + D-4'-Phosphopantothenate + L-Cysteine <=> CMP + Diphosphate + (R)-4'-Phosphopantothenoyl-L-cysteine (R04231, EC 6.3.2.5). Catalysed by phosphopantothenoylcysteine decarboxylase / phosphopantothenate---cysteine ligase: coaBC (CJE0909).
3. (R)-4'-Phosphopantothenoyl-L-cysteine <=> Pantetheine 4'-phosphate. (R)-4'-Phosphopantothenoyl-L-cysteine <=> Pantetheine 4'-phosphate + CO2 (R03269, EC 4.1.1.36). Catalysed by phosphopantothenoylcysteine decarboxylase / phosphopantothenate---cysteine ligase: coaBC.
4. Pantetheine 4'-phosphate <=> Dephospho-CoA. ATP + Pantetheine 4'-phosphate <=> Diphosphate + Dephospho-CoA (R03035, EC 2.7.7.3). Catalysed by pantetheine-phosphate adenylyltransferase: coaD (CJE0858).
5. Dephospho-CoA <=> CoA. ATP + Dephospho-CoA <=> ADP + CoA (R00130, EC 2.7.1.24). Catalysed by dephospho-CoA kinase: CJE1701.

Biotin biosynthesis, pimeloyl-ACP/CoA => biotin (module M00123, complete in this genome):
1. Pimeloyl-[acyl-carrier protein] <=> 8-Amino-7-oxononanoate. Pimeloyl-[acyl-carrier protein] + L-Alanine <=> 8-Amino-7-oxononanoate + Acyl-carrier protein + CO2 (R10124, EC 2.3.1.47). Catalysed by 8-amino-7-oxononanoate synthase: bioF (CJE0351).
2. New starting compound: Pimeloyl-CoA <=> 8-Amino-7-oxononanoate. Pimeloyl-CoA + L-Alanine <=> 8-Amino-7-oxononanoate + CoA + CO2 (R03210, EC 2.3.1.47). Catalysed by 8-amino-7-oxononanoate synthase: bioF.
3. 8-Amino-7-oxononanoate <=> 7,8-Diaminononanoate. S-Adenosyl-L-methionine + 8-Amino-7-oxononanoate <=> S-Adenosyl-4-methylthio-2-oxobutanoate + 7,8-Diaminononanoate (R03231, EC 2.6.1.62). Catalysed by adenosylmethionine---8-amino-7-oxononanoate aminotransferase: bioA (CJE0352).
4. 7,8-Diaminononanoate <=> Dethiobiotin. ATP + 7,8-Diaminononanoate + CO2 <=> ADP + Orthophosphate + Dethiobiotin (R03182, EC 6.3.3.3). Catalysed by dethiobiotin synthetase: bioD (CJE0353).
5. Dethiobiotin <=> Biotin. Dethiobiotin + Sulfur donor + 2 S-Adenosyl-L-methionine + 2 e- + 2 H+ <=> Biotin + 2 L-Methionine + 2 5'-Deoxyadenosine (R01078, EC 2.8.1.6). Catalysed by biotin synthase: bioB (CJE1853).

Molybdenum cofactor biosynthesis, GTP => molybdenum cofactor (module M00880, complete in this genome):
1. GTP <=> (8S)-3',8-Cyclo-7,8-dihydroguanosine 5'-triphosphate. GTP + S-Adenosyl-L-methionine + Reduced acceptor <=> (8S)-3',8-Cyclo-7,8-dihydroguanosine 5'-triphosphate + 5'-Deoxyadenosine + L-Methionine + Acceptor (R09394, EC 4.1.99.22). Catalysed by GTP 3',8-cyclase: CJE0157.
2. (8S)-3',8-Cyclo-7,8-dihydroguanosine 5'-triphosphate <=> Precursor Z. (8S)-3',8-Cyclo-7,8-dihydroguanosine 5'-triphosphate + H2O <=> Precursor Z + Diphosphate (R11372, EC 4.6.1.17). Catalysed by cyclic pyranopterin monophosphate synthase: moaC (CJE0302).
3. Precursor Z <=> Molybdopterin. Precursor Z + 2 Thiocarboxy-[sulfur-carrier protein] <=> Molybdopterin + 2 Sulfur-carrier protein (R09395, EC 2.8.1.12). Catalysed by molybdopterin synthase catalytic subunit: CJE1691.
4. Molybdopterin <=> Adenylated molybdopterin. ATP + Molybdopterin <=> Diphosphate + Adenylated molybdopterin (R09726, EC 2.7.7.75). Catalysed by molybdopterin adenylyltransferase: mog (CJE0825).
5. Adenylated molybdopterin <=> Molybdoenzyme molybdenum cofactor. Adenylated molybdopterin + Molybdate <=> Molybdoenzyme molybdenum cofactor + AMP + H2O (R09735, EC 2.10.1.1). Catalysed by molybdopterin molybdotransferase: CJE0944, CJE1693.

Menaquinone biosynthesis, modified futalosine pathway (module M00931, complete in this genome):
1. Chorismate <=> 3-[(1-Carboxyvinyl)oxy]benzoate. Chorismate <=> 3-[(1-Carboxyvinyl)oxy]benzoate + H2O (R10666, EC 4.2.1.151). Catalysed by chorismate dehydratase: CJE1477.
2. 3-[(1-Carboxyvinyl)oxy]benzoate <=> 6-Amino-6-deoxyfutalosine. S-Adenosyl-L-methionine + 3-[(1-Carboxyvinyl)oxy]benzoate + H2O <=> 6-Amino-6-deoxyfutalosine + L-Methionine + HCO3- (R10667, EC 2.5.1.120). Catalysed by aminodeoxyfutalosine synthase: CJE1560.
3. 6-Amino-6-deoxyfutalosine <=> Dehypoxanthine futalosine. 6-Amino-6-deoxyfutalosine + H2O <=> Dehypoxanthine futalosine + Adenine (R10668, EC 3.2.2.30). Catalysed by adenosylhomocysteine/aminodeoxyfutalosine nucleosidase: mtnA (CJE0112).
4. Dehypoxanthine futalosine <=> Cyclic dehypoxanthine futalosine. Dehypoxanthine futalosine + S-Adenosyl-L-methionine <=> Cyclic dehypoxanthine futalosine + 5'-Deoxyadenosine + L-Methionine (R08588, EC 1.21.98.1). Catalysed by cyclic dehypoxanthinyl futalosine synthase: CJE0512.
5. Cyclic dehypoxanthine futalosine <=> 1,4-Dihydroxy-6-naphthoate. Cyclic dehypoxanthine futalosine <=> 1,4-Dihydroxy-6-naphthoate + Glycerone (R08589, EC 4.1.99.29). Catalysed by 5,8-dihydroxy-2-naphthoate synthase: CJE1846.

Adenine ribonucleotide biosynthesis, IMP => ADP,ATP (module M00049, complete in this genome):
1. IMP <=> N6-(1,2-Dicarboxyethyl)-AMP. GTP + IMP + L-Aspartate <=> GDP + Orthophosphate + N6-(1,2-Dicarboxyethyl)-AMP (R01135, EC 6.3.4.4). Catalysed by adenylosuccinate synthase: purA (CJE1671).
2. N6-(1,2-Dicarboxyethyl)-AMP <=> AMP. N6-(1,2-Dicarboxyethyl)-AMP <=> Fumarate + AMP (R01083, EC 4.3.2.2). Catalysed by adenylosuccinate lyase: purB-1 (CJE0023).
3. AMP <=> ADP. ATP + AMP <=> 2 ADP (R00127, EC 2.7.4.3). Catalysed by adenylate kinase: adk (CJE0742).
4. ADP <=> ATP. ATP + NDP <=> ADP + Nucleoside triphosphate (R00331, EC 2.7.4.6). Catalysed by nucleoside-diphosphate kinase: ndk.

CMP-KDO biosynthesis, ribulose-5P => CMP-KDO (module M00063, complete in this genome):
1. D-Ribulose 5-phosphate <=> D-Arabinose 5-phosphate. D-Arabinose 5-phosphate <=> D-Ribulose 5-phosphate (R01530, EC 5.3.1.13). Catalysed by arabinose-5-phosphate isomerase: kpsF (CJE1617).
2. D-Arabinose 5-phosphate <=> 3-Deoxy-D-manno-octulosonate 8-phosphate. 3-Deoxy-D-manno-octulosonate 8-phosphate + Orthophosphate <=> Phosphoenolpyruvate + D-Arabinose 5-phosphate + H2O (R03254, EC 2.5.1.55). Catalysed by 2-dehydro-3-deoxyphosphooctonate aldolase (KDO 8-P synthase): kdsA (CJE0433).
3. 3-Deoxy-D-manno-octulosonate 8-phosphate <=> 3-Deoxy-D-manno-octulosonate. 3-Deoxy-D-manno-octulosonate 8-phosphate + H2O <=> 3-Deoxy-D-manno-octulosonate + Orthophosphate (R03350, EC 3.1.3.45). Catalysed by 3-deoxy-D-manno-octulosonate 8-phosphate phosphatase (KDO 8-P phosphatase): CJE0750.
4. 3-Deoxy-D-manno-octulosonate <=> CMP-3-deoxy-D-manno-octulosonate. CTP + 3-Deoxy-D-manno-octulosonate <=> Diphosphate + CMP-3-deoxy-D-manno-octulosonate (R03351, EC 2.7.7.38). Catalysed by 3-deoxy-manno-octulosonate cytidylyltransferase (CMP-KDO synthetase): kdsB (CJE0904).

Leucine biosynthesis, 2-oxoisovalerate => 2-oxoisocaproate (module M00432, complete in this genome):
1. 3-Methyl-2-oxobutanoic acid + Acetyl-CoA <=> alpha-Isopropylmalate. alpha-Isopropylmalate + CoA <=> Acetyl-CoA + 3-Methyl-2-oxobutanoic acid + H2O (R01213, EC 2.3.3.13). Catalysed by 2-isopropylmalate synthase: CJE0648, leuA (CJE1889).
2. alpha-Isopropylmalate => (2R,3S)-3-Isopropylmalate. alpha-Isopropylmalate <=> 2-Isopropylmaleate + H2O (R03968, EC 4.2.1.33). Catalysed by 3-isopropylmalate/(R)-2-methylmalate dehydratase large subunit: leuC (CJE1887); 3-isopropylmalate/(R)-2-methylmalate dehydratase small subunit: leuD (CJE1886). Then: (2R,3S)-3-Isopropylmalate <=> 2-Isopropylmaleate + H2O (R04001, EC 4.2.1.33). Catalysed by 3-isopropylmalate/(R)-2-methylmalate dehydratase large subunit: leuC; 3-isopropylmalate/(R)-2-methylmalate dehydratase small subunit: leuD.
3. (2R,3S)-3-Isopropylmalate <=> 4-Methyl-2-oxopentanoate. (2R,3S)-3-Isopropylmalate + NAD+ <=> (2S)-2-Isopropyl-3-oxosuccinate + NADH + H+ (R04426, EC 1.1.1.85). Catalysed by 3-isopropylmalate dehydrogenase: leuB (CJE1888). Then: 4-Methyl-2-oxopentanoate + CO2 <=> (2S)-2-Isopropyl-3-oxosuccinate (R01652). Non-enzymatic.

Fatty acid biosynthesis, initiation (module M00082, complete in this genome):
1. Acetyl-CoA <=> Malonyl-CoA. ATP + Acetyl-CoA + HCO3- <=> ADP + Orthophosphate + Malonyl-CoA (R00742, EC 6.4.1.2). Catalysed by acetyl-CoA carboxylase, biotin carboxylase subunit: accC-2 (CJE1482); acetyl-CoA carboxylase carboxyl transferase subunit alpha: accA (CJE0495); acetyl-CoA carboxylase carboxyl transferase subunit beta: accD (CJE0122); acetyl-CoA carboxylase biotin carboxyl carrier protein: accB (CJE1483).
2. Malonyl-CoA <=> Malonyl-[acyl-carrier protein]. Malonyl-CoA + Acyl-carrier protein <=> CoA + Malonyl-[acyl-carrier protein] (R01626, EC 2.3.1.39). Catalysed by [acyl-carrier-protein] S-malonyltransferase: fabD (CJE0111).
3. From the substrate of step 1: Acetyl-CoA <=> Acetyl-[acyl-carrier protein]. Reaction R01624. No gene is listed for this step.
4. Acetyl-[acyl-carrier protein] + Malonyl-[acyl-carrier protein] <=> Acetoacetyl-[acp]. Reaction R04355 (fabF), as in step 1 of module M00083.
- Alternative to steps 3-4: Acetyl-CoA + Malonyl-[acyl-carrier protein] <=> Acetoacetyl-[acp]. Acetyl-CoA + Malonyl-[acyl-carrier protein] <=> Acetoacetyl-[acp] + CoA + CO2 (R10707, EC 2.3.1.180). Catalysed by 3-oxoacyl-[acyl-carrier-protein] synthase III: fabH (CJE0373), CJE1492.

GDP-DDmanHep biosynthesis, sedoheptulose-7P => GDP-DDmanHep (module M01028, complete in this genome):
1. Sedoheptulose 7-phosphate <=> D-glycero-alpha-D-manno-Heptose 7-phosphate (R09769, EC 5.3.1.28). Catalysed by D-sedoheptulose 7-phosphate isomerase: gmhA-1, gmhA-2.
2. D-glycero-alpha-D-manno-Heptose 7-phosphate <=> D-glycero-alpha-D-manno-Heptose 1,7-bisphosphate. D-glycero-alpha-D-manno-Heptose 7-phosphate + ATP <=> D-glycero-alpha-D-manno-Heptose 1,7-bisphosphate + ADP (R09770, EC 2.7.1.168). Catalysed by D-glycero-alpha-D-manno-heptose-7-phosphate kinase: CJE1610.
3. D-glycero-alpha-D-manno-Heptose 1,7-bisphosphate <=> D-glycero-alpha-D-manno-Heptose 1-phosphate. D-glycero-alpha-D-manno-Heptose 1,7-bisphosphate + H2O <=> D-glycero-alpha-D-manno-Heptose 1-phosphate + Orthophosphate (R09771, EC 3.1.3.83). Catalysed by D-glycero-D-manno-heptose 1,7-bisphosphate phosphatase: CJE1288.
4. D-glycero-alpha-D-manno-Heptose 1-phosphate <=> GDP-D-glycero-alpha-D-manno-heptose. D-glycero-alpha-D-manno-Heptose 1-phosphate + GTP <=> GDP-D-glycero-alpha-D-manno-heptose + Diphosphate (R09772, EC 2.7.7.71). Catalysed by D-glycero-alpha-D-manno-heptose 1-phosphate guanylyltransferase: CJE1608.

Serine biosynthesis, glycerate-3P => serine (module M00020, complete in this genome):
1. 3-Phospho-D-glycerate <=> 3-Phosphonooxypyruvate. 3-Phospho-D-glycerate + NAD+ <=> 3-Phosphonooxypyruvate + NADH + H+ (R01513, EC 1.1.1.95). Catalysed by D-3-phosphoglycerate dehydrogenase / 2-oxoglutarate reductase: serA (CJE0970).
2. 3-Phosphonooxypyruvate <=> O-Phospho-L-serine. O-Phospho-L-serine + 2-Oxoglutarate <=> 3-Phosphonooxypyruvate + L-Glutamate (R04173, EC 2.6.1.52). Catalysed by phosphoserine aminotransferase: serC (CJE0371).
3. O-Phospho-L-serine <=> L-Serine. O-Phospho-L-serine + H2O <=> L-Serine + Orthophosphate (R00582, EC 3.1.3.3). Catalysed by phosphoserine phosphatase: serB (CJE0330).

Proline biosynthesis, glutamate => proline (module M00015, complete in this genome):
1. L-Glutamate <=> L-Glutamyl 5-phosphate. ATP + L-Glutamate <=> ADP + L-Glutamyl 5-phosphate (R00239, EC 2.7.2.11). Catalysed by glutamate 5-kinase: proB (CJE0092).
2. L-Glutamyl 5-phosphate <=> L-Glutamate 5-semialdehyde. L-Glutamate 5-semialdehyde + Orthophosphate + NADP+ <=> L-Glutamyl 5-phosphate + NADPH + H+ (R03313, EC 1.2.1.41). Catalysed by glutamate-5-semialdehyde dehydrogenase: proA (CJE0662).
3. L-Glutamate 5-semialdehyde <=> (S)-1-Pyrroline-5-carboxylate. L-Glutamate 5-semialdehyde <=> (S)-1-Pyrroline-5-carboxylate + H2O (R03314). Non-enzymatic.
4. (S)-1-Pyrroline-5-carboxylate <=> L-Proline. L-Proline + NADP+ <=> (S)-1-Pyrroline-5-carboxylate + NADPH + H+ (R01251, EC 1.5.1.2). Catalysed by pyrroline-5-carboxylate reductase: proC (CJE1219).

Dissimilatory nitrate reduction, nitrate => ammonia (module M00530, complete in this genome):
1. Nitrate <=> Nitrite. Nitrite + Acceptor + H2O <=> Nitrate + Reduced acceptor (R00798, EC 1.7.99.-). Catalysed by nitrate reductase (cytochrome): napA (CJE0871); nitrate reductase (cytochrome), electron transfer subunit: napB (CJE0874). Alternatively: 2 Ferrocytochrome + Nitrate <=> 2 Ferricytochrome + Nitrite + H2O (R03071, EC 1.9.6.1). Catalysed by nitrate reductase (cytochrome): napA.
2. Nitrite <=> Ammonia. Ammonia + 2 H2O + 6 Ferricytochrome c <=> Nitrite + 6 Ferrocytochrome c + 6 H+ (R05712, EC 1.7.2.2). Catalysed by nitrite reductase (cytochrome c-552): nrfA (CJE1546); cytochrome c nitrite reductase small subunit: nrfH (CJE1547).

Phosphatidylethanolamine (PE) biosynthesis, PA => PS => PE (module M00093, complete in this genome):
1. Phosphatidate <=> CDP-diacylglycerol. CTP + Phosphatidate <=> Diphosphate + CDP-diacylglycerol (R01799, EC 2.7.7.41). Catalysed by phosphatidate cytidylyltransferase: cdsA (CJE1536).
2. CDP-diacylglycerol <=> Phosphatidylserine. CDP-diacylglycerol + L-Serine <=> CMP + Phosphatidylserine (R01800, EC 2.7.8.8). Catalysed by CDP-diacylglycerol---serine O-phosphatidyltransferase: pssA (CJE1257).
3. Phosphatidylserine <=> Phosphatidylethanolamine. Phosphatidylserine <=> Phosphatidylethanolamine + CO2 (R02055, EC 4.1.1.65). Catalysed by phosphatidylserine decarboxylase: psd (CJE0934), CJE1258.

Arginine biosynthesis, ornithine => arginine (module M00844, complete in this genome):
1. Carbamoyl phosphate + L-Ornithine <=> L-Citrulline. Carbamoyl phosphate + L-Ornithine <=> Orthophosphate + L-Citrulline (R01398, EC 2.1.3.3). Catalysed by ornithine carbamoyltransferase: argF (CJE1074).
2. L-Citrulline + L-Aspartate <=> N-(L-Arginino)succinate. ATP + L-Citrulline + L-Aspartate <=> AMP + Diphosphate + N-(L-Arginino)succinate (R01954, EC 6.3.4.5). Catalysed by argininosuccinate synthase: argG (CJE0767).
3. N-(L-Arginino)succinate <=> L-Arginine + Fumarate. N-(L-Arginino)succinate <=> Fumarate + L-Arginine (R01086, EC 4.3.2.1). Catalysed by argininosuccinate lyase: argH (CJE1009).

UDP-BacNAc4NAc biosynthesis, UDP-GlcNAc => UDP-BacNAc4NAc (module M01010, complete in this genome):
1. UDP-N-acetyl-alpha-D-glucosamine <=> UDP-2-acetamido-4-dehydro-2,6-dideoxyglucose. UDP-N-acetyl-alpha-D-glucosamine <=> UDP-2-acetamido-4-dehydro-2,6-dideoxyglucose + H2O (R10266, EC 4.2.1.135). Catalysed by UDP-N-acetylglucosamine 4,6-dehydratase: pglF (CJE1263).
2. UDP-2-acetamido-4-dehydro-2,6-dideoxyglucose <=> UDP-2-acetamido-4-amino-2,4,6-trideoxy-alpha-D-glucose. UDP-2-acetamido-4-amino-2,4,6-trideoxy-alpha-D-glucose + 2-Oxoglutarate <=> UDP-2-acetamido-4-dehydro-2,6-dideoxyglucose + L-Glutamate (R04529, EC 2.6.1.34). Catalysed by UDP-N-acetylbacillosamine transaminase: pglE (CJE1264).
3. UDP-2-acetamido-4-amino-2,4,6-trideoxy-alpha-D-glucose <=> UDP-N,N'-diacetylbacillosamine. UDP-2-acetamido-4-amino-2,4,6-trideoxy-alpha-D-glucose + Acetyl-CoA <=> UDP-N,N'-diacetylbacillosamine + CoA (R10099, EC 2.3.1.203). Catalysed by UDP-N-acetylbacillosamine N-acetyltransferase: pglD (CJE1265).

CMP-Leg5Ac7Ac biosynthesis, UDP-BacNAc4NAc => CMP-Leg5Ac7Ac (module M01011, complete in this genome):
1. UDP-N,N'-diacetylbacillosamine <=> 2,4-Diacetamido-2,4,6-trideoxy-D-mannopyranose. UDP-N,N'-diacetylbacillosamine + H2O <=> UDP + 2,4-Diacetamido-2,4,6-trideoxy-D-mannopyranose (R10187, EC 3.2.1.184). Catalysed by GDP/UDP-N,N'-diacetylbacillosamine 2-epimerase (hydrolysing): neuC (CJE1517).
2. 2,4-Diacetamido-2,4,6-trideoxy-D-mannopyranose <=> N,N'-Diacetyllegionaminate. 2,4-Diacetamido-2,4,6-trideoxy-D-mannopyranose + Phosphoenolpyruvate + H2O <=> N,N'-Diacetyllegionaminate + Orthophosphate (R10304, EC 2.5.1.101). Catalysed by N,N'-diacetyllegionaminate synthase: ptmC (CJE1516).
3. N,N'-Diacetyllegionaminate <=> CMP-N,N'-diacetyllegionaminate. CTP + N,N'-Diacetyllegionaminate <=> CMP-N,N'-diacetyllegionaminate + Diphosphate (R10182, EC 2.7.7.82). Catalysed by CMP-N,N'-diacetyllegionaminic acid synthase: ptmB (CJE1520).

Cysteine biosynthesis, serine => cysteine (module M00021, complete in this genome):
1. L-Serine <=> O-Acetyl-L-serine. L-Serine + Acetyl-CoA <=> O-Acetyl-L-serine + CoA (R00586, EC 2.3.1.30). Catalysed by serine O-acetyltransferase: cysE (CJE0854).
2. O-Acetyl-L-serine + Hydrogen sulfide <=> L-Cysteine. O-Acetyl-L-serine + Hydrogen sulfide <=> L-Cysteine + Acetate (R00897, EC 2.5.1.47). Catalysed by cysteine synthase: cysK (CJE0990).

Phosphate acetyltransferase-acetate kinase pathway, acetyl-CoA => acetate (module M00579, complete in this genome):
1. Acetyl-CoA <=> Acetyl phosphate. Acetyl-CoA + Orthophosphate <=> CoA + Acetyl phosphate (R00230, EC 2.3.1.8). Catalysed by phosphate acetyltransferase: pta (CJE0787).
2. Acetyl phosphate <=> Acetate. ATP + Acetate <=> ADP + Acetyl phosphate (R00315, EC 2.7.2.1). Catalysed by acetate kinase: ackA (CJE0788).

Proline degradation, proline => glutamate (module M00970, complete in this genome):
1. L-Proline <=> (S)-1-Pyrroline-5-carboxylate. L-Proline + Quinone <=> (S)-1-Pyrroline-5-carboxylate + Hydroquinone (R01253, EC 1.5.5.2). Catalysed by RHH-type transcriptional regulator, proline utilization regulon repressor / proline dehydrogenase / delta 1-pyrroline-5-carboxylate dehydrogenase: CJE1676.
2. (S)-1-Pyrroline-5-carboxylate <=> L-Glutamate 5-semialdehyde. L-Glutamate 5-semialdehyde <=> (S)-1-Pyrroline-5-carboxylate + H2O (R03314). Non-enzymatic.
3. L-Glutamate 5-semialdehyde <=> L-Glutamate. L-Glutamate 5-semialdehyde + NADP+ + H2O <=> L-Glutamate + NADPH + H+ (R13148, EC 1.2.1.88). Catalysed by RHH-type transcriptional regulator, proline utilization regulon repressor / proline dehydrogenase / delta 1-pyrroline-5-carboxylate dehydrogenase: CJE1676.

Citrate cycle (TCA cycle, Krebs cycle) (module M00009, partly present):
1. Acetyl-CoA + Oxaloacetate <=> Citrate. Reaction R00351 (gltA), as in step 1 of module M00010.
2. Citrate <=> Isocitrate. Reaction R01325 (acnB), as in step 2 of module M00010. Then: Reaction R01900 (acnB), as in step 2 of module M00010. Alternatively: Reaction R01324 (acnB), as in step 2 of module M00010.
3. Isocitrate <=> 2-Oxoglutarate. Reaction R01899 (icd), as in step 3 of module M00010. Then: Reaction R00268 (icd), as in step 3 of module M00010. Alternatively: Reaction R00267 (icd), as in step 3 of module M00010.
4. 2-Oxoglutarate + Enzyme N6-(lipoyl)lysine => [Dihydrolipoyllysine-residue succinyltransferase] S-succinyldihydrolipoyllysine. Reaction R00621 then R03316 or R01700. No gene is listed for this step.
5. [Dihydrolipoyllysine-residue succinyltransferase] S-succinyldihydrolipoyllysine => Succinyl-CoA + Enzyme N6-(dihydrolipoyl)lysine. Reaction R02570. No gene is listed for this step.
6. Enzyme N6-(dihydrolipoyl)lysine <=> Enzyme N6-(lipoyl)lysine. Reaction R07618. No gene is listed for this step.
- Alternative to steps 4-5: 2-Oxoglutarate <=> Succinyl-CoA. 2 Reduced ferredoxin + Succinyl-CoA + CO2 + 2 H+ <=> 2 Oxidized ferredoxin + 2-Oxoglutarate + CoA (R01197, EC 1.2.7.11, 1.2.7.3). Catalysed by 2-oxoglutarate/2-oxoacid ferredoxin oxidoreductase subunit alpha: oorA (CJE0640); 2-oxoglutarate/2-oxoacid ferredoxin oxidoreductase subunit beta: oorB (CJE0641); 2-oxoglutarate ferredoxin oxidoreductase subunit delta: oorD (CJE0639); 2-oxoglutarate ferredoxin oxidoreductase subunit gamma: oorC (CJE0642).
7. Succinyl-CoA <=> Succinate. ATP + Succinate + CoA <=> ADP + Orthophosphate + Succinyl-CoA (R00405, EC 6.2.1.5). Catalysed by succinyl-CoA synthetase alpha subunit: sucD (CJE0638); succinyl-CoA synthetase beta subunit: sucC (CJE0637).
8. Succinate <=> Fumarate. Quinone + Succinate <=> Hydroquinone + Fumarate (R02164, EC 1.3.5.1). Catalysed by succinate dehydrogenase flavoprotein subunit: frdA (CJE0458); succinate dehydrogenase iron-sulfur subunit: sdhB (CJE0489); succinate dehydrogenase cytochrome b subunit: sdhC (CJE0490); succinate dehydrogenase iron-sulfur subunit: frdB (CJE0459); succinate dehydrogenase subunit C: frdC (CJE0457).
9. Fumarate <=> (S)-Malate. (S)-Malate <=> Fumarate + H2O (R01082, EC 4.2.1.2). Catalysed by fumarate hydratase, class II: fumC (CJE1556).
10. (S)-Malate <=> Oxaloacetate. (S)-Malate + NAD+ <=> Oxaloacetate + NADH + H+ (R00342, EC 1.1.1.37). Catalysed by malate dehydrogenase: mdh (CJE0636). Alternatively: (S)-Malate + Quinone <=> Oxaloacetate + Hydroquinone (R00361, EC 1.1.5.4). Catalysed by malate dehydrogenase (quinone): CJE0442.

Reductive citrate cycle (Arnon-Buchanan cycle) (module M00173, partly present):
1. Acetyl-CoA <=> Pyruvate. 2 Reduced ferredoxin + Acetyl-CoA + CO2 + 2 H+ <=> 2 Oxidized ferredoxin + Pyruvate + CoA (R01196, EC 1.2.7.1, 1.2.7.11). Catalysed by 2-oxoglutarate/2-oxoacid ferredoxin oxidoreductase subunit alpha: oorA; 2-oxoglutarate/2-oxoacid ferredoxin oxidoreductase subunit beta: oorB; pyruvate-ferredoxin/flavodoxin oxidoreductase: CJE1649. Alternatively: Pyruvate + CoA + Oxidized flavodoxin <=> Acetyl-CoA + CO2 + Reduced flavodoxin (R10866, EC 1.2.8.1). Catalysed by pyruvate-ferredoxin/flavodoxin oxidoreductase: CJE1649.
2. Pyruvate <=> Phosphoenolpyruvate. Reaction R00199 or R00206. No gene is listed for this step.
3. Phosphoenolpyruvate <=> Oxaloacetate. Reaction R00345. No gene is listed for this step.
